Path2Models BMID000000142612: Ether lipid metabolism
Organism: Neisseria meningitidis serogroup B (strain NZ-05/33)
4 reactions and 1 gene.
The model assigns no subsystems; reactions are grouped by the KEGG pathway of their KEGG reaction, so a group may be only a fragment of its pathway. Arrows are two-way because the pipeline did not curate directions.

1. Plasmanylcholine 2-acylhydrolase (MNXR47457_i), EC 3.1.1.4
   1-alkyl-sn-glycero-3-phosphocholine + fatty acid anion <-> 2-acyl-1-alkyl-sn-glycero-3-phosphocholine + H2O  (intracellular)
   Genes: NMBNZ0533_1787

2. Acyl-CoA:1-alkyl-sn-glycero-3-phosphocholine O-acyltransferase (MNXR7814_i), EC 2.3.1.23, 2.3.1.63
   1-alkyl-sn-glycero-3-phosphocholine + acyl-CoA <-> CoA + 2-acyl-1-alkyl-sn-glycero-3-phosphocholine  (intracellular)
   Genes: NMBNZ0533_1787

3. Plasmenylethanolamine 2-acylhydrolase (MNXR36416_i), EC 3.1.1.4
   1-(alk-1-enyl)-sn-glycero-3-phosphoethanolamine + fatty acid anion <-> 1-(alk-1-enyl)-2-acyl-sn-glycero-3-phosphoethanolamine + H2O  (intracellular)
   Genes: NMBNZ0533_1787

4. Acyl-CoA:1-alkenylglycerophosphoethanolamine O-acyltransferase (MNXR26371_i), EC 2.3.1.121
   CoA + 1-(alk-1-enyl)-2-acyl-sn-glycero-3-phosphoethanolamine <-> acyl-CoA + 1-(alk-1-enyl)-sn-glycero-3-phosphoethanolamine  (intracellular)
   Genes: NMBNZ0533_1787